A KEGG organism pathway
Organism: Sphingobacterium zhuxiongii (Prokaryotes > Bacteria > Bacteroidota > Sphingobacterium)
Projected from a reference pathway through KEGG orthologs, so not all of it need apply to this organism.

[Reactions]
* Nitric oxide => Nitrous oxide. 2 Nitric oxide + 2 Ferrocytochrome c + 2 H+ <=> Nitrous oxide + 2 Ferricytochrome c + H2O (R00294, EC 1.7.2.5). Catalysed by nitric oxide reductase subunit B: GFH32_03715.
* Nitrous oxide => Nitrogen. Nitrogen + 2 Ferricytochrome c + H2O <=> Nitrous oxide + 2 Ferrocytochrome c + 2 H+ (R02804, EC 1.7.2.4). Catalysed by nitrous-oxide reductase: nosZ (GFH32_12015).

The pathway described above: Nitrogen cycle - Sphingobacterium zhuxiongii
KEGG pathway sphe01310
Class: Pathway map
